Pathway: D-Amino acid metabolism - Methanococcus maripaludis DSM 2067
KEGG pathway mmad00470
Organism: Methanococcus maripaludis DSM 2067 (Prokaryotes > Archaea > Methanobacteriota > Methanococcus)
Genes are placed on KEGG's reference pathway by orthology. The organism may not use every step.
Class: Metabolism > Metabolism of other amino acids

Reactions
- L-Alanine <=> D-Alanine (R00401, EC 5.1.1.1). Catalysed by alanine racemase: alr (MMJJ_13260).
- D-Glutamine => D-Glutamate. D-Glutamine + H2O <=> D-Glutamate + Ammonia (R01579, EC 3.5.1.2). Catalysed by phosphoribosylformylglycinamidine synthase subunit PurQ / glutaminase: purL_3 (MMJJ_09060).
- LL-2,6-Diaminoheptanedioate <=> meso-2,6-Diaminoheptanedioate (R02735, EC 5.1.1.7). Catalysed by diaminopimelate epimerase: dapF (MMJJ_00740).
- meso-2,6-Diaminoheptanedioate => L-Lysine. meso-2,6-Diaminoheptanedioate <=> L-Lysine + CO2 (R00451, EC 4.1.1.20). Catalysed by diaminopimelate decarboxylase: lysA (MMJJ_16450).

Compounds on the reference map, across all species
Pyruvate; L-Glutamate; 2-Oxoglutarate; Oxaloacetate; Glycine; L-Alanine; L-Lysine; L-Aspartate; L-Arginine; L-Glutamine; L-Serine; L-Methionine; L-Ornithine; L-Phenylalanine; Acetaldehyde; L-Cysteine; D-Alanine; Putrescine; L-Histidine; L-Proline; Phenylpyruvate; L-Threonine; D-Glutamate; D-Aspartate; 5-Aminopentanoate; 2,5-Dioxopentanoate; D-Ornithine; N-Acetyl-L-glutamate; LL-2,6-Diaminoheptanedioate; meso-2,6-Diaminoheptanedioate; UDP-N-acetylmuramoyl-L-alanyl-D-glutamate; D-Lysine; D-Serine; D-Proline; D-Arginine; D-Cysteine; D-Glutamine; D-Threonine; D-Methionine; D-Alanyl-D-alanine; 5-Amino-2-oxopentanoic acid; Hydroxyproline; 4-Methylthio-2-oxobutanoic acid; Bacitracin; Cadaverine; D-Lombricine; 5-Oxo-D-proline; D-Phenylalanine; N-Phospho-D-lombricine; 6-Amino-2-oxohexanoate; 2-Amino-4-oxopentanoic acid; cis-4-Hydroxy-D-proline; 1-Pyrroline-2-carboxylate; 5-Guanidino-2-oxopentanoate; 5-D-Glutamyl-D-glutamyl-peptide; (2R,4S)-2,4-Diaminopentanoate; O-D-Alanyl-poly(ribitol phosphate); 1-Pyrroline-4-hydroxy-2-carboxylate; D-Alanyl-alanyl-poly(glycerolphosphate); (2R,5S)-2,5-Diaminohexanoate; N-Acetyl-D-phenylalanine; 2-Amino-5-oxohexanoate; Linatine; 2-Oxo-4-hydroxy-5-aminovalerate; Pyrrole-2-carboxylate; D-Histidine; Staphylopine; (2S)-2-Amino-4-{[(1R)-1-carboxy-2-(1H-imidazol-4-yl)ethyl]amino}butanoate; N-Acetyl-D-glutamate

Related pathways
- Glycolysis / Gluconeogenesis; Citrate cycle (TCA cycle); Alanine, aspartate and glutamate metabolism; Glycine, serine and threonine metabolism; Cysteine and methionine metabolism; Lysine biosynthesis; Lysine degradation; Arginine and proline metabolism; Histidine metabolism; Phenylalanine metabolism; Pyruvate metabolism
